One subsystem of SRR9222281.asm1 (Gibbons-Lab/2021_microbiome_course_data), a genome-scale metabolic model of an organism or community that the file does not name: 10 reactions and 9 genes.
The model file names no subsystems; reactions are grouped by the subsystem or pathway that their identifiers have in BiGG, VMH, KEGG or MetaCyc, so a group may be only a fragment of its pathway.

1. Benzyl alcohol dehydrogenase, EC 1.1.1.1, 1.1.1.21, 1.1.1.90
   Benzyl alcohol + NAD+ ⇌ Benzaldehyde + H+ + NADH  (cytosol)
   Genes: k141_254_33

2. Benzaldehyde dehydrogenase, EC 1.2.1.28, 1.2.1.29
   Benzaldehyde + H2O + NAD+ ⇌ Benzoate + 2 H+ + NADH  (cytosol)
   Genes: k141_1483_341

3. Benzoate CoA ligase, EC 6.2.1.25
   ATP + Benzoate + CoA + 4 H+ → AMP + Benzoyl-CoA + Diphosphate  (cytosol)
   Genes: k141_126_3

4. Succinyl:benzoate CoA transferase
   Benzoate + 4 H+ + Succinyl-CoA ⇌ Benzoyl-CoA + Succinate  (cytosol)

5. Benzylsuccinate CoA-transferase, EC 2.8.3.15
   Benzylsuccinate + Succinyl-CoA ⇌ Benzylsuccinyl-CoA + Succinate  (cytosol)
   Genes: k141_2025_117

6. Benzylsuccinyl-CoA dehydrogenase
   Benzylsuccinyl-CoA + FAD ⇌ FADH2 + E-Phenylitaconyl-CoA  (cytosol)

7. Phenylitaconyl-CoA hydratase, EC 4.2.1.-
   H2O + E-Phenylitaconyl-CoA ⇌ (Hydroxymethylphenyl)succinyl-CoA  (cytosol)
   Genes: k141_1585_64

8. 2-[hydroxy(phenyl)methyl]-succinyl-CoA dehydrogenase
   (Hydroxymethylphenyl)succinyl-CoA + NAD+ ⇌ H+ + NADH + O-Succinylbenzoyl-CoA  (cytosol)
   Genes: k141_1471_4 and k141_1620_2

9. Benzylsuccinate synthase, EC 4.1.99.11
   Fumarate + Toluene ⇌ Benzylsuccinate  (cytosol)
   Genes: k141_2412_23 and k141_90_123

10. 4-hydroxybenzaldehyde dehydrogenase, EC 1.2.1.28, 1.2.1.64
   4-Hydroxybenzaldehyde + H2O + NAD+ ⇌ 4-Hydroxybenzoate + 2 H+ + NADH  (cytosol)
   Genes: k141_1483_341

Subsystem: Aromatic Compound degradation